One subsystem of RA6 (SystemsBioinformatics/pub-data), a genome-scale metabolic model of Pseudomonas putida KT2440: 19 reactions and 28 genes.

- NAD+ + (S)-Malate <=> NADH + CO2 + Pyruvate + H+ in the system. (S)-malate:NAD+ oxidoreductase (decarboxylating) (EC 1.1.1.38, 1.1.1.39), encoded by PP_5085.
- 2 Ferricytochrome c + (S)-Lactate <=> Pyruvate + 2 H+ + 2 Ferrocytochrome c in the system. (S)-Lactate:ferricytochrome-c 2-oxidoreductase (EC 1.1.2.3), encoded by PP_4736.
- H2O + ATP + Pyruvate <=> Orthophosphate + AMP + Phosphoenolpyruvate in the system. ATP:pyruvate,water phosphotransferase (EC 2.7.9.2), encoded by PP_2082.
- ATP + Orthophosphate + Pyruvate <=> Diphosphate + AMP + Phosphoenolpyruvate in the system. ATP:pyruvate,phosphate phosphotransferase (EC 2.7.9.1), encoded by PP_5145.
- Orthophosphate + Oxaloacetate <=> H2O + CO2 + Phosphoenolpyruvate in the system. phosphate:oxaloacetate carboxy-lyase (adding phosphate;phosphoenolpyruvate-forming); (EC 4.1.1.31), encoded by PP_1505.
- Pyruvate + Nucleoside triphosphate <=> Phosphoenolpyruvate + NDP in the system. NTP:pyruvate O2-phosphotransferase (EC 2.7.1.40), encoded by PP_1362 or PP_4301.
- Oxygen + Orthophosphate + Pyruvate <=> CO2 + Hydrogen peroxide + Acetyl phosphate in the system. Pyruvate:oxygen 2-oxidoreductase (phosphorylating) (EC 1.2.3.3), encoded by PP_1157 or PP_3365.
- Oxaloacetate <=> CO2 + Pyruvate in the system. oxaloacetate carboxy-lyase (pyruvate-forming) (EC 1.1.1.38, 1.1.1.40, 4.1.1.3), encoded by PP_1389 or PP_1510 or PP_5346.
- NAD+ + (R)-Lactate <=> NADH + Pyruvate + H+ in the system. (R)-Lactate:NAD+ oxidoreductase (EC 1.1.1.28), encoded by PP_1649.
- ATP + Acetate <=> Diphosphate + Acetyl adenylate in the system. ATP:acetate adenylyltransferase (EC 6.2.1.1), encoded by PP_4702 or PP_4487 or PP_2213.
- CoA + Acetyl adenylate <=> AMP + Acetyl-CoA in the system. acetyl adenylate:CoA acetyltransferase (EC 6.2.1.1), encoded by PP_4702 or PP_4487 or PP_2213.
- CoA + (S)-Malate <=> H2O + Acetyl-CoA + Glyoxylate in the system. acetyl-CoA:glyoxylate C-acetyltransferase (thioester-hydrolysing, carboxymethyl-forming); (EC 2.3.3.9), encoded by PP_0356.
- FAD + (S)-Malate <=> Oxaloacetate + FADH2 in the system. (S)-Malate:FAD oxidoreductase (EC 1.1.5.4), encoded by PP_1251 or PP_2925 or PP_0751.
- H2O + NAD+ + (S)-Lactaldehyde <=> NADH + H+ + (S)-Lactate in the system. (S)-lactaldehyde:NAD+ oxidoreductase (EC 1.2.1.22), encoded by PP_5258.
- H2O + (R)-S-Lactoylglutathione => Glutathione + (R)-Lactate in the system. (R)-S-Lactoylglutathione hydrolase (EC 3.1.2.6), encoded by PP_4144.
- (R)-S-Lactoylglutathione <=> Glutathione + Methylglyoxal in the system. (R)-S-Lactoylglutathione methylglyoxal-lyase (isomerizing) (EC 4.4.1.5), encoded by PP_3766.
- H2O + NAD+ + Methylglyoxal => NADH + Pyruvate + H+ in the system. pyruvaldehyde:NAD+ oxidoreductase; (EC 1.2.1.22, 1.2.1.23), encoded by PP_5258.
- NAD+ + (R)-Lactaldehyde <=> NADH + H+ + Methylglyoxal in the system. (R)-Lactaldehyde:NAD+ oxidoreductase (EC 1.1.1.78, 1.1.1.79), encoded by PP_3225 or PP_4589.
- 2 Ferricytochrome c + (R)-Lactate => Pyruvate + 2 H+ + 2 Ferrocytochrome c in the system. (R)-Lactate:ferricytochrome-c 2-oxidoreductase (EC 1.1.2.4), encoded by PP_5154 or PP_4737 or PP_4493.

Genes: PP_4736, PP_5154, PP_4737, PP_4493, PP_2082, PP_5258, PP_5145, PP_1157, PP_3365, PP_5085, PP_1389, PP_1510, PP_5346, PP_4702, PP_4487, PP_2213, PP_1505, PP_0356, PP_1649, PP_1251, PP_2925, PP_0751, PP_4144, PP_1362, PP_4301, PP_3225, PP_4589, PP_3766

Subsystem: Pyruvate metabolism